Pathway: Methane metabolism - Salmonella enterica subsp. enterica serovar Typhimurium U288
KEGG pathway setu00680
Organism: Salmonella enterica subsp. enterica serovar Typhimurium U288 (Prokaryotes > Bacteria > Enterobacteria > Salmonella)
Genes are placed on KEGG's reference pathway by orthology. The organism may not use every step.
Class: Metabolism > Energy metabolism

Methane is metabolized principally by methanotrophs and methanogens in the global carbon cycle. Methanotrophs consume methane as the only source of carbon, while methanogens produce methane as a metabolic byproduct. Methylotrophs, which are microorganisms that can obtain energy for growth by oxidizing one-carbon compounds, such as methanol and methane, are situated between methanotrophs and methanogens. Methanogens can obtain energy for growth by converting a limited number of substrates to methane under anaerobic conditions. Three types of methanogenic pathways are known: CO2 to methane, methanol to methane, and acetate to methane. Methanogens use 2-mercaptoethanesulfonate (CoM; coenzyme M) as the terminal methyl carrier in methanogenesis and have four enzymes for CoM biosynthesis. Coenzyme B-Coenzyme M heterodisulfide reductase (Hdr), requiring for the final reaction steps of methanogenic pathway, is divided into two types: cytoplasmic HdrABC in most methanogens and membrane-bound HdrED in Methanosarcina species. In methanotrophs and methyltrophs methane is oxidized to form formaldehyde, which is at the diverging point for further oxidation to CO2 for energy source and assimilation for biosynthesis. There are three pathways that convert formaldehyde to C2 or C3 compounds: serine pathway, ribulose monophosphate pathway, and xylulose monophosphate pathway. The first two pathways are found in prokaryotes and the third is found in yeast. As a special case of methylotrophs, various amines can be used as carbon sources in trimethylamine metabolism.

[Formaldehyde assimilation, ribulose monophosphate pathway (module M00345, complete in this genome)]
Step 1: D-Ribulose 5-phosphate + Formaldehyde <=> D-arabino-Hex-3-ulose 6-phosphate (R05338, EC 4.1.2.43). Catalysed by 3-hexulose-6-phosphate synthase: STU288_13940.
Step 2: D-arabino-Hex-3-ulose 6-phosphate <=> D-Fructose 6-phosphate (R05339, EC 5.3.1.27). Catalysed by 6-phospho-3-hexuloisomerase: STU288_13945.
Step 3: D-Fructose 6-phosphate => D-Fructose 1,6-bisphosphate. ATP + D-Fructose 6-phosphate <=> ADP + D-Fructose 1,6-bisphosphate (R00756, EC 2.7.1.11). Catalysed by 6-phosphofructokinase 1: STU288_20460; 6-phosphofructokinase 2: STU288_02955.
Step 4: D-Fructose 1,6-bisphosphate <=> D-Glyceraldehyde 3-phosphate. D-Fructose 1,6-bisphosphate <=> Glycerone phosphate + D-Glyceraldehyde 3-phosphate (R01068, EC 4.1.2.13). Catalysed by fructose-bisphosphate aldolase, class II: STU288_15525; fructose-bisphosphate aldolase, class I: STU288_07085.

[Serine biosynthesis, glycerate-3P => serine (module M00020, complete in this genome)]
Step 1: 3-Phospho-D-glycerate => 3-Phosphonooxypyruvate. 3-Phospho-D-glycerate + NAD+ <=> 3-Phosphonooxypyruvate + NADH + H+ (R01513, EC 1.1.1.95). Catalysed by D-3-phosphoglycerate dehydrogenase / 2-oxoglutarate reductase: STU288_15495.
Step 2: 3-Phosphonooxypyruvate => O-Phospho-L-serine. O-Phospho-L-serine + 2-Oxoglutarate <=> 3-Phosphonooxypyruvate + L-Glutamate (R04173, EC 2.6.1.52). Catalysed by phosphoserine aminotransferase: STU288_09720.
Step 3: O-Phospho-L-serine => L-Serine. O-Phospho-L-serine + H2O <=> L-Serine + Orthophosphate (R00582, EC 3.1.3.3). Catalysed by phosphoserine phosphatase: serB (STU288_22950).

[Further reactions]
- Glycine => L-Serine. 5,10-Methylenetetrahydrofolate + Glycine + H2O <=> Tetrahydrofolate + L-Serine (R00945, EC 2.1.2.1). Catalysed by glycine hydroxymethyltransferase: glyA (STU288_09135).
- 2-Phospho-D-glycerate <=> Phosphoenolpyruvate. 2-Phospho-D-glycerate <=> Phosphoenolpyruvate + H2O (R00658, EC 4.2.1.11). Catalysed by enolase 1/2/3: eno (STU288_14930).
- Phosphoenolpyruvate => Oxaloacetate. Orthophosphate + Oxaloacetate <=> H2O + Phosphoenolpyruvate + CO2 (R00345, EC 4.1.1.31). Catalysed by phosphoenolpyruvate carboxylase: STU288_20750.
- Oxaloacetate => (S)-Malate. (S)-Malate + NAD+ <=> Oxaloacetate + NADH + H+ (R00342, EC 1.1.1.37). Catalysed by malate dehydrogenase: STU288_17015.
- Acetate <=> Acetyl phosphate. ATP + Acetate <=> ADP + Acetyl phosphate (R00315, EC 2.7.2.1). Catalysed by acetate kinase: STU288_08065.
- Acetyl phosphate <=> Acetyl-CoA. Acetyl-CoA + Orthophosphate <=> CoA + Acetyl phosphate (R00230, EC 2.3.1.8). Catalysed by phosphate acetyltransferase: STU288_08070.
- Acetate <=> Acetyl-CoA. ATP + Acetate + CoA <=> AMP + Diphosphate + Acetyl-CoA (R00235, EC 6.2.1.1). Catalysed by acetyl-CoA synthetase: STU288_21465.
- (2R)-3-Sulfolactate => 3-Sulfopyruvate. (2R)-3-Sulfolactate + NAD+ <=> 3-Sulfopyruvate + NADH + H+ (R07136, EC 1.1.1.37). Catalysed by malate dehydrogenase: STU288_17015.
- D-Fructose 1,6-bisphosphate => D-Fructose 6-phosphate. D-Fructose 1,6-bisphosphate + H2O <=> D-Fructose 6-phosphate + Orthophosphate (R00762, EC 3.1.3.11). Catalysed by fructose-1,6-bisphosphatase II: glpX (STU288_20575); fructose-1,6-bisphosphatase I: STU288_22150.
- L-Serine => 5,10-Methylenetetrahydromethanopterin. L-Serine + 5,6,7,8-Tetrahydromethanopterin <=> 5,10-Methylenetetrahydromethanopterin + Glycine + H2O (R09099, EC 2.1.2.1). Catalysed by glycine hydroxymethyltransferase: glyA.
- 2-Phospho-D-glycerate <=> 3-Phospho-D-glycerate (R01518, EC 5.4.2.11, 5.4.2.12). Catalysed by 2,3-bisphosphoglycerate-dependent phosphoglycerate mutase: gpmA (STU288_10555); 2,3-bisphosphoglycerate-independent phosphoglycerate mutase: STU288_18715; 2,3-bisphosphoglycerate-dependent phosphoglycerate mutase: STU288_22985.
- Formate => CO2. Formate + NAD+ <=> H+ + CO2 + NADH (R00519, EC 1.17.1.9). Catalysed by formate dehydrogenase iron-sulfur subunit: STU288_20315; formate dehydrogenase subunit gamma: STU288_20310.
- Pyruvate => Phosphoenolpyruvate. ATP + Pyruvate + H2O <=> AMP + Phosphoenolpyruvate + Orthophosphate (R00199, EC 2.7.9.2). Catalysed by pyruvate, water dikinase: STU288_03070.
- S-(Hydroxymethyl)glutathione => S-Formylglutathione. S-(Hydroxymethyl)glutathione + NAD+ <=> S-Formylglutathione + NADH + H+ (R06983, EC 1.1.1.284). Catalysed by S-(hydroxymethyl)glutathione dehydrogenase / alcohol dehydrogenase: STU288_04480.
- S-Formylglutathione => Formate. S-Formylglutathione + H2O <=> Formate + Glutathione (R00527, EC 3.1.2.12). Catalysed by S-formylglutathione hydrolase: STU288_07355.
- Trimethylamine N-oxide => Trimethylamine. Trimethylamine + 2 Ferricytochrome c + H2O <=> Trimethylamine N-oxide + 2 Ferrocytochrome c + 2 H+ (R02560, EC 1.7.2.3). Catalysed by trimethylamine-N-oxide reductase (cytochrome c): STU288_19320.

[Other genes on the map]
- STU288_19325: trimethylamine N-oxide reductase cytochrome c-type subunit [K03532]
- torD (STU288_19315): chaperone protein TorD [K03533]

[Compounds on the reference map, across all species]
CO2; Pyruvate; Acetyl-CoA; Acetate; Oxaloacetate; Glycine; Glyoxylate; Formate; L-Serine; Formaldehyde; Phosphoenolpyruvate; L-Tyrosine; D-Fructose 6-phosphate; Tetrahydrofolate; Glycerone phosphate; D-Glyceraldehyde 3-phosphate; Methanol; 5,10-Methylenetetrahydrofolate; (S)-Malate; Hydroxypyruvate; Glycerone; 3-Phospho-D-glycerate; D-Ribulose 5-phosphate; Methylamine; Acetyl phosphate; D-Xylulose 5-phosphate; CO; D-Glycerate; 2-Oxoadipate; D-Fructose 1,6-bisphosphate; Tyramine; Dimethylamine; Trimethylamine; Sulfoacetaldehyde; 2-Phospho-D-glycerate; Methanofuran; Coenzyme F420; Formylmethanofuran; O-Phospho-L-serine; S-Formylglutathione; N-Methyl-L-glutamate; Reduced coenzyme F420; Trimethylamine N-oxide; 5,6,7,8-Tetrahydromethanopterin; 5-Formyl-5,6,7,8-tetrahydromethanopterin; Methane; 3-Phosphonooxypyruvate; Coenzyme M; 2-(Methylthio)ethanesulfonate; 5,10-Methenyltetrahydromethanopterin; L-Malyl-CoA; 5,10-Methylenetetrahydromethanopterin; 5-Methyl-5,6,7,8-tetrahydromethanopterin; Coenzyme B; 5-Amino-6-(1-D-ribitylamino)uracil; Coenzyme M 7-mercaptoheptanoylthreonine-phosphate heterodisulfide; 3-Sulfopyruvate; D-arabino-Hex-3-ulose 6-phosphate; (2R)-O-Phospho-3-sulfolactate; (2R)-3-Sulfolactate; S-(Hydroxymethyl)glutathione; (R)-(Homo)2-citrate; 2-Oxopimelate; 2-Oxosuberate; 7-Oxoheptanoic acid; 7-Mercaptoheptanoic acid; 7-Mercaptoheptanoylthreonine; (-)-threo-Iso(homo)2-citrate; (R)-(Homo)3-citrate; (-)-threo-Iso(homo)3-citrate; 5-Methyl-H4SPT; Tetrahydrosarcinapterin; Coenzyme F420-3; Coenzyme F420-1; Coenzyme F420-0; 7,8-Didemethyl-8-hydroxy-5-deazariboflavin; (2S)-Lactyl-2-diphospho-5'-guanosine; (2S)-2-Phospholactate; cis-(Homo)2-aconitate; cis-(Homo)3-aconitate; gamma-Glutamyltyramine; (5-Formylfuran-3-yl)methyl phosphate; [5-(Aminomethyl)furan-3-yl]methyl phosphate; [5-(Aminomethyl)furan-3-yl]methyl diphosphate; (4-{4-[2-(gamma-L-Glutamylamino)ethyl]phenoxymethyl}furan-2-yl)methanamine; 5-Amino-5-(4-hydroxybenzyl)-6-(D-ribitylimino)-5,6-dihydrouracil; Dehydro coenzyme F420-0; Enolpyruvoyl-2-diphospho-5'-guanosine

[Modules complete in this genome]
- Serine biosynthesis, glycerate-3P => serine (M00020)
- Formaldehyde assimilation, ribulose monophosphate pathway (M00345)

[Related pathways]
- Glycolysis / Gluconeogenesis; Pentose phosphate pathway; Glycine, serine and threonine metabolism; Lysine biosynthesis; Glyoxylate and dicarboxylate metabolism; Other carbon fixation pathways; Riboflavin metabolism; Folate biosynthesis; Nitrogen metabolism; Sulfur metabolism
